Pathway: RNA degradation - Microbacterium sp. HA-8
KEGG pathway mici03018
Organism: Microbacterium sp. HA-8 (Prokaryotes > Bacteria > Actinomycetota > Microbacterium)
Derived from the reference map by orthology, which does not show that the pathway is active here.
Class: Genetic Information Processing > Folding, sorting and degradation

The correct processing, quality control and turnover of cellular RNA molecules are critical to many aspects in the expression of genetic information. In eukaryotes, two major pathways of mRNA decay exist and both pathways are initiated by poly(A) shortening of the mRNA. In the 5' to 3' pathway, this is followed by decapping which then permits the 5' to 3' exonucleolytic degradation of transcripts. In the 3' to 5' pathway, the exosome, a large multisubunit complex, plays a key role. The exosome exists in archaeal cells, too. In bacteria, endoribonuclease E, a key enzyme involved in RNA decay and processing, organizes a protein complex called degradosome. RNase E or R interacts with the phosphate-dependent exoribonuclease polynucleotide phosphorylase, DEAD-box helicases, and additional factors in the RNA-degrading complex.

Genes:
  AB2L57_10555: Rne/Rng family ribonuclease [K08300; EC 3.1.26.12]
  eno (AB2L57_06850): (GenBank) phosphopyruvate hydratase [K01689; EC 4.2.1.11]
  AB2L57_12465: polyribonucleotide nucleotidyltransferase [K00962; EC 2.7.7.8]
  AB2L57_03470: DEAD/DEAH box helicase [K05592; EC 5.6.2.7]
  recQ (AB2L57_00805): (GenBank) DNA helicase RecQ [K03654; EC 5.6.2.4]
  rho (AB2L57_12870): (GenBank) transcription termination factor Rho [K03628]
  AB2L57_12400: ribonuclease J [K12574; EC 3.1.-.-]
  dnaK (AB2L57_16830): (GenBank) molecular chaperone DnaK [K04043]
  groL (AB2L57_05290): (GenBank) chaperonin GroEL [K04077; EC 5.6.1.7]
  AB2L57_05115: RNA degradosome polyphosphate kinase [K00937; EC 2.7.4.1]
  AB2L57_17695: CCA tRNA nucleotidyltransferase [K00974; EC 2.7.7.72, 3.1.3.-, 3.1.4.-]
